Benzoate degradation - Amycolatopsis sp. CA-230715
KEGG pathway amyz00362
Organism: Amycolatopsis sp. CA-230715 (Prokaryotes > Bacteria > Actinomycetota > Amycolatopsis)
The steps and any description are KEGG's general ones. This genome's genes are matched to them by orthology.
Only part of this genome's gene assignments is listed here.
Class: Metabolism > Xenobiotics biodegradation and metabolism

Reactions:
2-Oxo-2,3-dihydrofuran-5-acetate => 3-Oxoadipate. 2-Oxo-2,3-dihydrofuran-5-acetate + H2O <=> 3-Oxoadipate (R02991, EC 3.1.1.24). Catalysed by 3-oxoadipate enol-lactonase: catD_3 (HUW46_01644), catD_4 (HUW46_02942).
Cyclohexane-1-carboxylate => trans-4-Hydroxycyclohexanecarboxylate. Cyclohexane-1-carboxylate + 2 Reduced ferredoxin + Oxygen + 2 H+ <=> trans-4-Hydroxycyclohexanecarboxylate + 2 Oxidized ferredoxin + H2O (R13327, EC 1.14.15.40). Catalysed by 3-phenylpropionate/trans-cinnamate dioxygenase ferredoxin reductase component: thcD_2 (HUW46_01482), alkT (HUW46_09529).
2-Hydroxy-2,4-pentadienoate => 4-Hydroxy-2-oxopentanoate. 2-Hydroxy-2,4-pentadienoate + H2O <=> 4-Hydroxy-2-oxopentanoate (R02601, EC 4.2.1.80). Catalysed by 2-keto-4-pentenoate hydratase: mhpD (HUW46_01711).
Acetaldehyde <=> Acetyl-CoA. Acetaldehyde + CoA + NAD+ <=> Acetyl-CoA + NADH + H+ (R00228, EC 1.2.1.10). Catalysed by acetaldehyde dehydrogenase: mhpF (HUW46_07261).
gamma-Oxalocrotonate => 2-Hydroxy-2,4-pentadienoate. gamma-Oxalocrotonate <=> 2-Hydroxy-2,4-pentadienoate + CO2 (R02602, EC 4.1.1.77). Catalysed by 2-oxo-3-hexenedioate decarboxylase: tesE (HUW46_01712).
3-Oxoadipyl-CoA => Succinyl-CoA + Acetyl-CoA. Succinyl-CoA + Acetyl-CoA <=> CoA + 3-Oxoadipyl-CoA (R00829, EC 2.3.1.16). Catalysed by acetyl-CoA acyltransferase: paaJ_1 (HUW46_00266), fadA5_1 (HUW46_00301), fadA5_2 (HUW46_00320), fadA_1 (HUW46_01250), pcaF (HUW46_08717).
3,4-Dihydroxybenzoate => 3-Carboxy-cis,cis-muconate. 3,4-Dihydroxybenzoate + Oxygen <=> 3-Carboxy-cis,cis-muconate (R01631, EC 1.13.11.3). Catalysed by protocatechuate 3,4-dioxygenase, alpha subunit: pcaG (HUW46_01645); protocatechuate 3,4-dioxygenase, beta subunit: pcaH (HUW46_01646).
Parapyruvate => Pyruvate. Parapyruvate <=> 2 Pyruvate (R00008, EC 4.1.3.17). Catalysed by 4-hydroxy-4-methyl-2-oxoglutarate aldolase: proA_2 (HUW46_06466).
4-Hydroxybenzoate <=> 3,4-Dihydroxybenzoate. 4-Hydroxybenzoate + Oxygen + NADPH + H+ <=> 3,4-Dihydroxybenzoate + NADP+ + H2O (R01298, EC 1.14.13.2). Catalysed by p-hydroxybenzoate 3-monooxygenase: praI_1 (HUW46_04703), praI_2 (HUW46_08334), pobA (HUW46_08445).
Benzoyl-CoA => 2,3-Epoxy-2,3-dihydrobenzoyl-CoA. Benzoyl-CoA + NADPH + H+ + Oxygen <=> 2,3-Epoxy-2,3-dihydrobenzoyl-CoA + NADP+ + H2O (R09555, EC 1.14.13.208). Catalysed by benzoyl-CoA 2,3-epoxidase subunit B: boxB (HUW46_04987).
2,3-Epoxy-2,3-dihydrobenzoyl-CoA => 3,4-Didehydroadipyl-CoA semialdehyde. 2,3-Epoxy-2,3-dihydrobenzoyl-CoA + 2 H2O <=> 3,4-Didehydroadipyl-CoA semialdehyde + Formate (R09556, EC 4.1.2.44). Catalysed by benzoyl-CoA-dihydrodiol lyase: boxC (HUW46_04986).
3-Hydroxypimeloyl-CoA => 3-Oxopimeloyl-CoA. 3-Hydroxypimeloyl-CoA + NAD+ <=> 3-Oxopimeloyl-CoA + NADH + H+ (R05305, EC 1.1.1.35). Catalysed by 3-hydroxyacyl-CoA dehydrogenase / enoyl-CoA hydratase / 3-hydroxybutyryl-CoA epimerase: fadJ_3 (HUW46_05790).
3-Oxopimeloyl-CoA => Glutaryl-CoA. 3-Oxopimeloyl-CoA + CoA <=> Glutaryl-CoA + Acetyl-CoA (R05586, EC 2.3.1.16). Catalysed by acetyl-CoA acyltransferase: paaJ_1, fadA5_1, fadA5_2, fadA_1, pcaF.
Glutaryl-CoA => Crotonoyl-CoA. Glutaryl-CoA + Electron-transferring flavoprotein <=> Crotonoyl-CoA + Reduced electron-transferring flavoprotein + CO2 (R02488, EC 1.3.8.6). Catalysed by glutaryl-CoA dehydrogenase: mmgC_1 (HUW46_00642), acdA_1 (HUW46_01488), mmgC_7 (HUW46_03119), mmgC_10 (HUW46_07345).
Crotonoyl-CoA => (S)-3-Hydroxybutanoyl-CoA. (S)-3-Hydroxybutanoyl-CoA <=> Crotonoyl-CoA + H2O (R03026, EC 4.2.1.17). Catalysed by enoyl-CoA hydratase: HUW46_06643; 3-hydroxyacyl-CoA dehydrogenase / enoyl-CoA hydratase / 3-hydroxybutyryl-CoA epimerase: fadJ_3.
(S)-3-Hydroxybutanoyl-CoA => Acetoacetyl-CoA. (S)-3-Hydroxybutanoyl-CoA + NADP+ <=> Acetoacetyl-CoA + NADPH + H+ (R01976, EC 1.1.1.157). Catalysed by 3-hydroxybutyryl-CoA dehydrogenase: mmgB_1 (HUW46_01764), fadB2_1 (HUW46_01930), fadB2_2 (HUW46_04308), fadJ_4 (HUW46_06007), mmgB_2 (HUW46_07680), fadJ_5 (HUW46_07965), mmgB_4 (HUW46_08315).
Acetoacetyl-CoA => Acetyl-CoA. 2 Acetyl-CoA <=> CoA + Acetoacetyl-CoA (R00238, EC 2.3.1.16, 2.3.1.9). Catalysed by acetyl-CoA C-acetyltransferase: HUW46_00298, fadI (HUW46_04028), fadA_10 (HUW46_05539), fadA_11 (HUW46_05789), HUW46_06161, fadA5_3 (HUW46_08289); acetyl-CoA acyltransferase: paaJ_1, fadA5_1, fadA5_2, fadA_1, pcaF.
4-Carboxy-4-hydroxy-2-oxoadipate <=> Oxaloacetate + Pyruvate (R00350, EC 4.1.3.17). Catalysed by 4-hydroxy-4-methyl-2-oxoglutarate aldolase: proA_2.
